One subsystem of Lactobacillus rhamnosus strain GR-1 (Tjmoutinho/Lactobacillus), a genome-scale metabolic model of Lacticaseibacillus rhamnosus: 20 reactions and 23 genes.
The model file names no subsystems; reactions are grouped by the subsystem or pathway that their identifiers have in BiGG, VMH, KEGG or MetaCyc, so a group may be only a fragment of its pathway.

1. ATP:L-aspartate 4-phosphotransferase, EC 2.7.2.4
   ATP + L-Aspartate ⇌ ADP + 4-Phospho-L-aspartate  (cytosol)
   Genes: 47715_._331_._peg_._1056 or 47715_._331_._peg_._1057 or 47715_._331_._peg_._250

2. L-Aspartate-4-semialdehyde:NADP+ oxidoreductase (phosphorylating), EC 1.2.1.11
   NADPH + H+ + 4-Phospho-L-aspartate → NADP + Phosphate + L-Aspartate4-semialdehyde  (cytosol)
   Genes: 47715_._331_._peg_._248 or 47715_._331_._peg_._248

3. L-Homoserine:NAD+ oxidoreductase, EC 1.1.1.3
   NAD + L-Homoserine ⇌ NADH + H+ + L-Aspartate4-semialdehyde  (cytosol)
   Genes: 47715_._331_._peg_._1058 or 47715_._331_._peg_._1058

4. L-Homoserine:NADP+ oxidoreductase, EC 1.1.1.3
   NADP + L-Homoserine ⇌ NADPH + H+ + L-Aspartate4-semialdehyde  (cytosol)
   Genes: 47715_._331_._peg_._1058 or 47715_._331_._peg_._1058

5. ATP:(R)-glycerate 3-phosphotransferase, EC 2.7.1.31
   ATP + Glycerate ⇌ ADP + H+ + 3-Phosphoglycerate  (cytosol)
   Genes: 47715_._331_._peg_._1460

6. 3-Phospho-D-glycerate:NAD+ 2-oxidoreductase, EC 1.1.1.95
   NAD + 3-Phosphoglycerate ⇌ NADH + H+ + 3-Phosphonooxypyruvate  (cytosol)
   Genes: 47715_._331_._peg_._1646 or 47715_._331_._peg_._445 or 47715_._331_._peg_._521

7. D-Glycerate:NADP+ 2-oxidoreductase, EC 1.1.1.79, 1.1.1.81
   NADP + Glycerate ⇌ NADPH + H+ + Hydroxypyruvate  (cytosol)
   Genes: 47715_._331_._peg_._134 or 47715_._331_._peg_._134

8. D-Glycerate:NAD+ 2-oxidoreductase, EC 1.1.1.26, 1.1.1.29, 1.1.1.81
   NAD + Glycerate ⇌ NADH + H+ + Hydroxypyruvate  (cytosol)
   Genes: 47715_._331_._peg_._134 or 47715_._331_._peg_._134 or 47715_._331_._peg_._134

9. ATP:L-homoserine O-phosphotransferase, EC 2.7.1.39
   ATP + L-Homoserine ⇌ ADP + H+ + O-Phospho-L-homoserine  (cytosol)
   Genes: 47715_._331_._peg_._1060

10. O-phospho-L-homoserine phosphate-lyase (adding water;L-threonine-forming), EC 4.2.3.1, 4.2.99.2
   H2O + O-Phospho-L-homoserine → Phosphate + L-Threonine  (cytosol)
   Genes: 47715_._331_._peg_._1059

11. rxn12191, EC 1.1.1.-, 1.1.1.1
   NADP + Choline ⇌ NADPH + H+ + Betaine aldehyde  (cytosol)
   Genes: 47715_._331_._peg_._2331 or 47715_._331_._peg_._2888

12. choline dehydrogenase, EC 1.1.1.1
   NAD + Choline ⇌ NADH + H+ + Betaine aldehyde  (cytosol)
   Genes: 47715_._331_._peg_._2331 or 47715_._331_._peg_._2888

13. L-cystathionine cysteine-lyase (deaminating; 2-oxobutanoate-forming), EC 4.4.1.1
   H2O + Cystathionine → NH3 + L-Cysteine + 2-Oxobutyrate  (cytosol)
   Genes: 47715_._331_._peg_._1484

14. S-Adenosyl-L-methionine:glycine N-methyltransferase, EC 2.1.1.156, 2.1.1.162, 2.1.1.20
   S-Adenosyl-homocysteine + H+ + Sarcosine → S-Adenosyl-L-methionine + Glycine  (cytosol)

15. 5,10-Methylenetetrahydrofolate:glycine hydroxymethyltransferase, EC 2.1.2.1
   H2O + Glycine + 5-10-Methylenetetrahydrofolate ⇌ L-Serine + Tetrahydrofolate  (cytosol)
   Genes: 47715_._331_._peg_._1867

16. L-serine ammonia-lyase, EC 4.2.1.13, 4.3.1.17, 4.3.1.19
   L-Serine → NH3 + Pyruvate  (cytosol)
   Genes: 47715_._331_._peg_._1820 and 47715_._331_._peg_._1821

17. L-serine hydro-lyase [adding 1-C-(indol-3-yl)glycerol 3-phosphate; L-tryptophan and glyceraldehyde-3-phosphate-forming], EC 4.2.1.20
   L-Serine + Indoleglycerol phosphate → H2O + L-Tryptophan + Glyceraldehyde3-phosphate  (cytosol)
   Genes: 47715_._331_._peg_._270 and 47715_._331_._peg_._271

18. S-aminomethyldihydrolipoylprotein:(6S)-tetrahydrofolate aminomethyltransferase (ammonia-forming), EC 2.1.2.10
   Tetrahydrofolate + S-Aminomethyldihydrolipoylprotein → NH3 + 5-10-Methylenetetrahydrofolate + Dihydrolipolprotein  (cytosol)
   Genes: 47715_._331_._peg_._1847 or 47715_._331_._peg_._865

19. dihydrolipoylprotein:NAD+ oxidoreductase, EC 1.8.1.4
   NAD + Dihydrolipolprotein ⇌ NADH + H+ + Lipoylprotein  (cytosol)
   Genes: 47715_._331_._peg_._1847 or 47715_._331_._peg_._1847

20. L-Arginine:glycine amidinotransferase, EC 2.1.4.1
   Glycine + L-Arginine ⇌ Ornithine + Glycocyamine  (cytosol)
   Genes: 47715_._331_._peg_._2284

Subsystem: Glycine, serine and threonine metabolism